361854.0 (lanl/friendlyNets), a genome-scale metabolic model of Bifidobacterium parmae: subsystems with one or two reactions
The model file names no subsystems; reactions are grouped by the subsystem or pathway that their identifiers have in BiGG, VMH, KEGG or MetaCyc, so a group may be only a fragment of its pathway.

S-adenosyl-L-methionine cycle I
- S-Ribosylhomocysteine => Homocysteine + 4-5-dihydroxy-2-3-pentanedione in the cytosol. S-ribosylhomocysteine lyase (EC 4.4.1.21), encoded by WP_034526894.1.

(aminomethyl)phosphonate degradation
- H2O + PPi => 2 Phosphate + H+ in the cytosol. diphosphate phosphohydrolase (EC 3.6.1.1), encoded by WP_034528863.1.

Taurine and hypotaurine metabolism
- Acetate + ATP <=> Acetylphosphate + ADP in the cytosol. ATP:acetate phosphotransferase (EC 2.7.2.1, 2.7.2.15), encoded by WP_101621511.1.
- Phosphate + Acetyl-CoA <=> CoA + Acetylphosphate in the cytosol. acetyl-CoA:phosphate acetyltransferase (EC 2.3.1.8), encoded by WP_165784803.1.

2-deoxy-D-glucose 6-phosphate degradation
- 2-Deoxy-D-gluconate + NAD <=> 3-Dehydro-2-deoxy-D-gluconate + NADH + H+ in the cytosol. 2-deoxy-D-gluconate 3-dehydrogenase (EC 1.1.1.125), encoded by WP_101621430.1.

Inositol phosphate metabolism
- Inositol 1-phosphate + H2O => L-Inositol + Phosphate in the cytosol. 1D-myo-Inositol 1-phosphate phosphohydrolase (EC 3.1.3.25), encoded by WP_101622044.1 or WP_165784933.1.
- Inositol 4-phosphate + H2O => Phosphate + L-Inositol in the cytosol. 1D-myo-Inositol 4-phosphate phosphohydrolase (EC 3.1.3.25), encoded by WP_101622044.1 or WP_165784933.1.

Fatty Acid Degradation
- (S)-3-Hydroxybutyryl-CoA + NAD <=> Acetoacetyl-CoA + NADH + H+ in the cytosol. (S)-3-Hydroxybutanoyl-CoA:NAD+ oxidoreductase (EC 1.1.1.211, 1.1.1.35), encoded by WP_101622942.1.
- 2 Acetyl-CoA <=> CoA + Acetoacetyl-CoA in the cytosol. Acetyl-CoA:acetyl-CoA C-acetyltransferase (EC 2.3.1.9), encoded by WP_243394267.1.

sporopollenin precursors biosynthesis
- Lauroyl-CoA + H2O => CoA + H+ + ddca in the cytosol. lauroyl-CoA hydrolase (EC 3.1.2.2), encoded by WP_101621359.1.

Methane metabolism
- D-fructose-1,6-bisphosphate + H2O => D-fructose-6-phosphate + Phosphate in the cytosol. D-Fructose-1,6-bisphosphate 1-phosphohydrolase (EC 3.1.3.11), encoded by WP_165784882.1.
- D-fructose-1,6-bisphosphate <=> Glycerone-phosphate + Glyceraldehyde3-phosphate in the cytosol. D-fructose-1,6-bisphosphate D-glyceraldehyde-3-phosphate-lyase (glycerone-phosphate-forming) (EC 4.1.2.13), encoded by WP_101621825.1.

Phosphonate and phosphinate metabolism
- Ciliatine + Pyruvate <=> L-Alanine + Phosphonoacetaldehyde in the cytosol. (2-Aminoethyl)phosphonate:pyruvate aminotransferase (EC 2.6.1.37), encoded by WP_101621899.1.
- Phosphonoacetaldehyde + H2O => Phosphate + H+ + Acetaldehyde in the cytosol. 2-Phosphonoacetaldehyde phosphonohydrolase (EC 3.11.1.1), encoded by WP_101621900.1.

ketogluconate metabolism
- 2-Dehydro-D-gluconate + NADP <=> 2,5-diketo-D-gluconate + NADPH + H+ in the cytosol. 2-dehydro-D-gluconate:NADP+ 2-oxidoreductase (EC 1.1.1.274), encoded by WP_165784886.1.

L-lysine biosynthesis I
- L-Aspartate4-semialdehyde + Pyruvate => Dihydrodipicolinate + 2 H2O + H+ in the cytosol. L-Aspartate-4-semialdehyde hydro-lyase (adding pyruvate and cyclizing) (EC 4.2.1.52), encoded by WP_101622539.1.

glycerol degradation I
- Glycerol [cytosol] <=> Glycerol [extracellular space]. glycerol transport in/out via diffusion reversible, encoded by WP_165784868.1.

Riboflavin metabolism
- Riboflavin + ATP => FMN + ADP + H+ in the cytosol. ATP:riboflavin 5'-phosphotransferase (EC 2.7.1.26), encoded by WP_101623217.1.
- ATP + FMN => FAD + PPi in the cytosol. ATP:FMN adenylyltransferase (EC 2.7.7.2), encoded by WP_101623217.1.

Lipoic acid metabolism
- Lipoate + ATP => Lipoyl-AMP + PPi in the cytosol. ATP:lipoate adenylyltransferase (EC 2.7.7.63), encoded by WP_243394261.1.
- (R)-Lipoic acid + ATP => PPi + Lipoyl-AMP in the cytosol. ATP:lipoate adenylyltransferase (EC 2.7.7.63), encoded by WP_243394261.1.

Nitrogen metabolism
- H+ + H2CO3 <=> H2O + CO2 in the cytosol. carbonate hydro-lyase (carbon-dioxide-forming) (EC 4.2.1.1), encoded by WP_243394573.1.
- Carbamate + 2 H+ => CO2 + NH3 in the cytosol. carbamate hydro-lyase (EC 3.5.1.110, 4.2.1.104), no gene assigned.

Aminoacyl-tRNA biosynthesis
- tRNA(Pro) + ATP + L-Proline => L-Prolyl-tRNA(Pro) + PPi + AMP + 2 H+ in the cytosol. L-Proline:tRNA(Pro) ligase (AMP-forming) (EC 6.1.1.15), encoded by WP_165784834.1.

Fructose and mannose metabolism
- D-fructose-1-phosphate <=> D-Glyceraldehyde + Glycerone-phosphate in the cytosol. D-Fructose 1-phosphate D-glyceraldehyde-3-phosphate-lyase (EC 4.1.2.13), encoded by WP_101621825.1.
- Sorbitol + NAD <=> NADH + H+ + D-Fructose in the cytosol. D-Glucitol:NAD+ 2-oxidoreductase (EC 1.1.1.124, 1.1.1.138, 1.1.1.14), encoded by WP_101622565.1.

glycerol degradation V
- Glycerone + Phosphoenolpyruvate <=> Pyruvate + Glycerone-phosphate in the cytosol. Phosphoenolpyruvate:glycerone phosphotransferase (EC 2.7.1.121), encoded by WP_101623155.1.

Glutathione metabolism
- H2O + Cys-Gly <=> Glycine + L-Cysteine in the cytosol. L-cysteinylglycine dipeptidase (EC 3.4.11.1, 3.4.11.2, 3.4.11.23), encoded by WP_101621902.1 or WP_101621902.1 or WP_101622538.1 or WP_101621403.1.

heterolactic fermentation
- 6-Phospho-D-gluconate + NAD => NADH + CO2 + D-Ribulose5-phosphate in the cytosol. rxn11040 (EC 1.1.1.343, 1.1.1.44), encoded by WP_101622467.1 or WP_101622138.1.

ATP biosynthesis
- ADP [cytosol] + Phosphate [cytosol] + 4 H+ [extracellular space] <=> H2O [cytosol] + ATP [cytosol] + 3 H+ [cytosol]. F(1)-ATPase (EC 3.6.3.14, 7.1.2.2), encoded by WP_207764552.1 or WP_101622254.1 or WP_034528870.1 or (WP_101622252.1 and WP_101622249.1 and WP_101622250.1 and WP_034528884.1 and WP_101622251.1).

Tyrosine metabolism
- Acetoacetate + H+ + Fumarate <=> Fumarylacetoacetate + H2O in the cytosol. 4-fumarylacetoacetate fumarylhydrolase (EC 3.7.1.2), encoded by WP_101621757.1.

D-Alanine metabolism
- L-Alanine <=> D-Alanine in the cytosol. alanine racemase (EC 5.1.1.1), encoded by WP_101622379.1 or WP_101621910.1.
- ATP + 2 D-Alanine => ADP + Phosphate + H+ + Ala-Ala in the cytosol. D-AlanineD-Alanine ligase (ADP-forming) (EC 6.3.2.4), encoded by WP_101621989.1.

Glyoxylate and dicarboxylate metabolism
- 4-Hydroxy-2-oxoglutarate <=> Pyruvate + Glyoxalate in the cytosol. 4-hydroxy-2-oxoglutarate glyoxylate-lyase (pyruvate-forming) (EC 4.1.3.16, 4.1.3.42), encoded by WP_101621366.1 and WP_101621366.1.
- 2-Phosphoglycolate + H2O => Glycolate + Phosphate in the cytosol. 2-Phosphoglycolate phosphohydrolase (EC 3.1.3.18), encoded by WP_101623013.1.

Biosynthesis of unsaturated fatty acids
- strcoa + H2O => CoA + H+ + ocdca in the cytosol. Stearoyl-CoA hydrolase (EC 3.1.2.2), encoded by WP_101621359.1.

Sulfur metabolism
- 3-phosphoadenylylsulfate + trdrd => Adenosine 3-5-bisphosphate + H+ + Sulfite + trdox in the cytosol. adenosine 3',5'-bisphosphate,sulfite:oxidized-thioredoxin oxidoreductase (3'-phosphoadenosine-5'-phosphosulfate -forming) (EC 1.8.4.8), encoded by WP_101622497.1.

enterobacterial common antigen biosynthesis
- UDP-N-acetylglucosamine + Undecaprenylphosphate <=> Undecaprenyl diphospho N-acetyl-glucosamine + UMP in the cytosol. UDP-N-acetyl-D-glucosamine:undecaprenyl-phosphate N-acetyl-D-glucosamine phosphotransferase (EC 2.7.8.33), encoded by WP_101621389.1.

Fatty acid elongation
- (S)-Hydroxyhexanoyl-CoA + NAD <=> 3-Oxohexanoyl-CoA + NADH + H+ in the cytosol. (S)-Hydroxyhexanoyl-CoA:NAD+ oxidoreductase (EC 1.1.1.211, 1.1.1.35), encoded by WP_101622942.1.
- H2O + Palmitoyl-CoA => CoA + H+ + Palmitate in the cytosol. Palmitoyl-CoA hydrolase (EC 3.1.2.2, 3.1.2.22), encoded by WP_101621359.1.

aerobic respiration I (cytochrome c)
- Succinate + Ubiquinone-8 <=> Fumarate + Ubiquinol-8 in the cytosol. fumarate reductase complex (i.e. FRD, involved in anaerobic respiration, repressed in aerobic respiration) (EC 1.3.5.1, 1.3.99.1), encoded by WP_101622872.1 or WP_101622873.1.

Benzoate degradation
- 4-Carboxymuconolactone + H+ => 3-oxoadipate-enol-lactone + CO2 in the cytosol. 4-Carboxymuconolactone carboxy-lyase (EC 4.1.1.44), encoded by WP_101623137.1 or WP_101622712.1.

long-chain fatty acid activation
- ATP + CoA + ocdca => PPi + AMP + H+ + strcoa in the cytosol. acyl-coenzyme A ligase (EC 6.2.1.3), encoded by WP_101622743.1 or WP_101623078.1 or WP_101622607.1 or WP_101622742.1.
- ATP + CoA + Myristic acid => PPi + AMP + H+ + Myristoyl-CoA in the cytosol. acyl-coenzyme A ligase (EC 6.2.1.3), encoded by WP_101622743.1 or WP_101623078.1 or WP_101622607.1 or WP_101622742.1.

Glycerolipid metabolism
- NAD + Glycerol <=> NADH + H+ + D-Glyceraldehyde in the cytosol. Glycerol:NAD+ oxidoreductase (EC 1.1.1.-, 1.1.1.1, 1.1.1.21), encoded by WP_101621806.1 or WP_207764573.1.
- H2O + NAD + D-Glyceraldehyde => NADH + 2 H+ + Glycerate in the cytosol. D-Glyceraldehyde:NAD+ oxidoreductase (EC 1.2.1.3), encoded by WP_101622058.1.

beta-Alanine metabolism
- beta-Alanine + NADH + 2 H+ <=> 3-Aminopropanal + H2O + NAD in the cytosol. 3-aminopropanal:NAD+ oxidoreductase (EC 1.2.1.-, 1.2.1.19, 1.2.1.3), encoded by WP_101622058.1.

Aminobenzoate degradation
- 4-Nitrophenyl phosphate + H2O => PNP + Phosphate in the cytosol. 4-Nitrophenyl phosphate phosphohydrolase (EC 3.1.3.1, 3.1.3.2, 3.1.3.41), encoded by WP_101621607.1.

superpathway of histidine, purine, and pyrimidine biosynthesis
- S-Dihydroorotate + Ubiquinone-8 => Orotate + Ubiquinol-8 in the cytosol. (S)-dihydroorotate:quinone oxidoreductase (EC 1.3.3.1, 1.3.5.2), encoded by WP_101622017.1.

superpathway of purine nucleotides de novo biosynthesis II
- ATP + Formate + GAR => ADP + Phosphate + H+ + N-Formyl-GAR in the cytosol. glycinamide ribonucleotide transformylase (EC 2.1.2.-), encoded by WP_101622077.1.

pentose phosphate pathway (oxidative branch) I
- NADP + D-glucose-6-phosphate <=> NADPH + H+ + 6-phospho-D-glucono-1-5-lactone in the cytosol. D-glucose-6-phosphate:NADP+ 1-oxidoreductase (EC 1.1.1.363, 1.1.1.49), encoded by WP_101622470.1.

thiamine diphosphate biosynthesis I (E. coli)
- (2R,5Z)-4-methyl-5-[2-(phosphonatooxy)ethylidene]-2,5-dihydro-1,3-thiazole-2-carboxylate + 2 H+ + 4-Amino-2-methyl-5-diphosphomethylpyrimidine => CO2 + PPi + Thiamine phosphate in the cytosol. thiamin phosphate synthase (EC 2.5.1.3), encoded by WP_101622088.1.

thiazole biosynthesis II (aerobic bacteria)
- Adenylated-ThiS-Proteins + PPi => ATP + C-terminal Gly-Gly residue in the cytosol. ATP:[ThiS] adenylyltransferase (EC 2.7.7.73, 2.7.7.M15), encoded by WP_101621611.1 or WP_101621612.1.
- C-terminal Gly-Gly residue + 2 H2O + H+ + (2R,5Z)-4-methyl-5-[2-(phosphonatooxy)ethylidene]-2,5-dihydro-1,3-thiazole-2-carboxylate => Iminoglycine + C-terminal Gly-NH-CH(2)-C(O)SH residue + 1-deoxy-D-xylulose5-phosphate in the cytosol. thiazole synthase (EC 2.8.1.10), encoded by WP_101621613.1.

biotin biosynthesis I
- 3-Ketopimeloyl-ACP-methyl-esters + NADPH + H+ <=> 3-hydroxypimeloyl-ACP-methyl-esters + NADP in the cytosol. 3-oxo-pimeloyl-[acp] methyl ester reductase (EC 1.1.1.100), encoded by WP_101621768.1.

pyruvate fermentation to acetate and lactate I
- NAD + CoA + Pyruvate => NADH + CO2 + Acetyl-CoA in the cytosol. pyruvate:NAD+ 2-oxidoreductase (CoA-acetylating) (EC 1.2.1.-, 1.2.1.M10, 1.2.4.1), encoded by WP_101621684.1.

methylerythritol phosphate pathway I
- Oxidized-flavodoxins + H2O + 1-Hydroxy-2-methyl-2-butenyl 4-diphosphate <=> Reduced-flavodoxins + 2 H+ + 2-C-methyl-D-erythritol2-4-cyclodiphosphate in the cytosol. rxn43581_c0 (EC 1.17.7.3), encoded by WP_101622022.1.

glucosylglycerate biosynthesis I
- (2R)-2-(alpha-D-Glucopyranosyloxy)-3-(phosphonooxy)propanoate + H2O <=> (2R)-2-(alpha-D-glucopyranosyloxy)-3-hydroxypropanoate + Phosphate in the cytosol. alpha-D-glucosyl-3-phospho-D-glycerate phosphohydrolase (EC 3.1.3.85), encoded by WP_101621500.1.

glycogen degradation I
- Phosphate + Maltotetraose => Glucose-1-phosphate + Amylotriose in the cytosol. maltodextrin phosphorylase (EC 2.4.1.1), encoded by WP_101621869.1.

Lysine degradation
- 2-Oxo-6-aminocaproate => delta1-Piperideine-2-carboxylate + H2O + H+ in the cytosol. 6-Amino-2-oxohexanoate cyclation, no gene assigned.

Tryptophan metabolism
- 2-Amino-3-carboxymuconate semialdehyde => H2O + Quinolinate in the cytosol. rxn02989, no gene assigned.

L-lysine degradation VII
- H2O2 + 2-Oxo-6-aminocaproate => 5-Aminopentanoate + H2O + CO2 in the cytosol. RXN-8243, no gene assigned.

poly(ribitol phosphate) wall teichoic acid biosynthesis I (B. subtilis)
- UDP-N-acetyl-D-mannosamine + Undecaprenyl diphospho N-acetyl-glucosamine => N-Acetyl-beta-D-mannosaminyl-1,4-N-acetyl-D- glucosaminyldiphosphoundecaprenol + UDP in the cytosol. UDP-N-acetyl-D-mannosamine:N-acetyl-beta-D-glucosaminyldiphosphoundecaprenol beta-1,4-N-acetylmannosaminyltransferase (EC 2.4.1.187), no gene assigned.

rubber biosynthesis
- Isopentenyldiphosphate + Farnesyldiphosphate => trans,trans,cis-Geranylgeranyl diphosphate + PPi + H+ in the cytosol. Farnesyl diphosphate:Isopentenyl diphosphate farnesyl cistransferase (EC 2.5.1.-), no gene assigned.

UDP-N-acetylmuramoyl-pentapeptide biosynthesis III (meso-diaminopimelate containing)
- ATP + L-Glutamate + UDP-N-acetylmuramoyl-L-alanine => UDP-N-acetyl-alpha-D-muramoyl-L-alanyl-L-glutamate + ADP + Phosphate + H+ in the cytosol. rxn47267_c0 (EC 6.3.2.aa), no gene assigned.
- H2O + ATP + UDP-N-acetyl-alpha-D-muramoyl-L-alanyl-L-glutamate => PPi + AMP + 2 H+ + UDP-N-acetylmuramoyl-L-alanyl-D-glutamate in the cytosol. rxn41387_c0 (EC 5.1.1.e), no gene assigned.

L-methionine biosynthesis I
- Dehydroalanine => 2-iminiopropanoate in the cytosol. rxn41492_c0, no gene assigned.
- H2O + 2-iminiopropanoate => NH3 + Pyruvate in the cytosol. rxn44493_c0, no gene assigned.

L-cysteine degradation II
- L-Cysteine => H+ + H2S + Dehydroalanine in the cytosol. rxn47875_c0, no gene assigned.

cyanophycin metabolism
- [L-4-(L-arginin-2-N-yl)aspartic acid]n + ATP + L-Aspartate => Cyanophycin-aspartate + ADP + Phosphate in the cytosol. CphA (ambiguous) (EC 6.3.2.29), no gene assigned.
- ATP + L-Arginine + Cyanophycin-aspartate => ADP + Phosphate + [L-4-(L-arginin-2-N-yl)aspartic acid]n in the cytosol. cyanophycin synthase (L-arginine-adding) (EC 6.3.2.30), no gene assigned.